Urea cycle in Acinetobacter baumannii NIPH 190
Subsystem of AGORA2 Acinetobacter baumannii NIPH 190, a genome-scale metabolic model of Acinetobacter baumannii NIPH 190, version 2.01. It holds 7 reactions and 9 genes.

- Acetyl-CoA + L-glutamate => N-acetyl-L-glutamate(2-) + CoA + H+ in the cytosol. N-acetylglutamate synthase (EC 2.3.1.1), encoded by 1217640.3.2240_1.peg or 1217640.3.3007_19_1.peg or 1217640.3.3007_19_1.peg or 1217640.3.3588_1.peg.
- N(2)-acetyl-L-ornithine + H2O <=> Acetate + Ornithine in the cytosol. Acetylornithine deacetylase, reversible (EC 3.5.1.14, 3.5.1.16), encoded by 1217640.3.1631_8.peg or 1217640.3.214_14.peg or 1217640.3.2593_10.peg or 1217640.3.369_10.peg.
- Carbamoyl phosphate + Ornithine <=> L-citrulline + H+ + phosphate in the cytosol. ornithine carbamoyltransferase (EC 2.1.3.3), encoded by 1217640.3.1576_21.peg.
- H+ + Ornithine => CO2 + Putrescine in the cytosol. Ornithine Decarboxylase (EC 4.1.1.17), no gene assigned.
- S-Adenosylmethioninamine + Putrescine => 5-Methylthioadenosine + H+ + Spermidine in the cytosol. Spermidine Synthase (EC 2.5.1.16), no gene assigned.
- 2-acetamido-5-oxopentanoate + NADP+ + phosphate <=> N-acetyl-L-gamma-glutamyl phosphate(3-) + H+ + NADPH in the cytosol. N-acetyl-g-glutamyl-phosphate reductase (EC 1.2.1.38), encoded by 1217640.3.2840.peg.
- L-Glutamate 5-semialdehyde => 1-Pyrroline-5-carboxylate + H2O + H+ in the cytosol. L-Glutamate 5-Semialdehyde Dehydratase (Spontaneous), no gene assigned.